Pantothenate and CoA biosynthesis in Limosilactobacillus reuteri
Subsystem of Lactobacillus reuteri strain 609i (Tjmoutinho/Lactobacillus), a genome-scale metabolic model of Limosilactobacillus reuteri. It holds 11 reactions and 7 genes.
The model file names no subsystems; reactions are grouped by the subsystem or pathway that their identifiers have in BiGG, VMH, KEGG or MetaCyc, so a group may be only a fragment of its pathway.

1. ATP:pantothenate 4'-phosphotransferase, EC 2.7.1.33
   ATP + PAN <=> ADP + H+ + 4-phosphopantothenate  (cytosol)
   Genes: 1598_._316_._peg_._817 or 1598_._316_._peg_._817

2. (R)-4'-Phosphopantothenate:L-cysteine ligase, EC 6.3.2.5
   CTP + L-Cysteine + 4-phosphopantothenate => PPi + CMP + 2 H+ + (R)-4'-Phosphopantothenoyl-L-cysteine  (cytosol)
   Genes: 1598_._316_._peg_._1963

3. ATP:pantothenate 4'-phosphotransferase, EC 2.7.1.33
   ATP + N-Pantothenoylcysteine <=> ADP + H+ + (R)-4'-Phosphopantothenoyl-L-cysteine  (cytosol)
   Genes: 1598_._316_._peg_._817

4. N-[(R)-4'-Phosphopantothenoyl]-L-cysteine carboxy-lyase, EC 4.1.1.36
   H+ + (R)-4'-Phosphopantothenoyl-L-cysteine => CO2 + Phosphopantetheine  (cytosol)
   Genes: 1598_._316_._peg_._1963 and 1598_._316_._peg_._1963

5. ATP:pantetheine-4'-phosphate adenylyltransferase, EC 2.7.7.3
   ATP + Phosphopantetheine <=> PPi + Dephospho-CoA  (cytosol)
   Genes: 1598_._316_._peg_._1442

6. ATP:dephospho-CoA 3'-phosphotransferase, EC 2.7.1.24
   ATP + Dephospho-CoA => ADP + CoA + H+  (cytosol)
   Genes: 1598_._316_._peg_._1889

7. ATP:pantothenate 4'-phosphotransferase, EC 2.7.1.33, 2.7.1.34
   ATP + Pantetheine <=> ADP + H+ + Phosphopantetheine  (cytosol)
   Genes: 1598_._316_._peg_._817

8. [Acyl-carrier-protein] 4'-pantetheine-phosphohydrolase, EC 3.1.4.14
   2 H+ + Phosphopantetheine + apo-ACP => H2O + ACP  (cytosol)

9. (R)-4'-Phosphopantothenate:L-cysteine ligase, EC 6.3.2.5, 6.3.2.51
   ATP + L-Cysteine + 4-phosphopantothenate => PPi + AMP + 2 H+ + (R)-4'-Phosphopantothenoyl-L-cysteine  (cytosol)
   Genes: 1598_._316_._peg_._1963

10. (R)-Pantoate:NADP+ 2-oxidoreductase, EC 1.1.1.169
   NADP + Pantoate <=> NADPH + H+ + 2-Dehydropantoate  (cytosol)
   Genes: (1598_._316_._peg_._1001 or 1598_._316_._peg_._283) or (1598_._316_._peg_._1001 or 1598_._316_._peg_._283)

11. 5,10-Methylenetetrahydrofolate:3-methyl-2-oxobutanoate hydroxymethyltransferase, EC 2.1.2.11
   H2O + 3-Methyl-2-oxobutanoate + 5-10-Methylenetetrahydrofolate <=> Tetrahydrofolate + 2-Dehydropantoate  (cytosol)
   Genes: 1598_._316_._peg_._1106